Mus musculus (SchroederLabWSU/ecMMU1868-TPS): Transport, extracellular (part 28 of 39)
Organism: Mus musculus
6163 reactions and 291 genes.

reaction | equation | compartment | EC | gene rule | PMID
HCA24Gtr: Glucuronidated Compound Transport (HCA-24G) | Hyocholic acid-24glucuronide, HCA-24G [cytoplasm] -> Hyocholic acid-24glucuronide, HCA-24G [endoplasmic_reticulum] | several | - | - | -
HCA24Gtr_REV: Glucuronidated Compound Transport (HCA-24G) (reversible) | Hyocholic acid-24glucuronide, HCA-24G [endoplasmic_reticulum] -> Hyocholic acid-24glucuronide, HCA-24G [cytoplasm] | several | - | - | -
HCA6Gte_EXP_1: Glucuronidated bile acid excretion (HCA-6G) | ATP [cytoplasm] + H2O [cytoplasm] + Hyocholic acid-6glucuronide, HCA-6G [cytoplasm] + 0.641818 prot_Q9CVX4 [cytoplasm] -> ADP [cytoplasm] + H+ [cytoplasm] + Hyocholic acid-6glucuronide, HCA-6G [extracellular] + Orthophosphate [cytoplasm] | several | - | Abcc3 | -
HCA6Gte_EXP_2: Glucuronidated bile acid excretion (HCA-6G) | ATP [cytoplasm] + H2O [cytoplasm] + Hyocholic acid-6glucuronide, HCA-6G [cytoplasm] + 0.252205 prot_Q9JL39 [cytoplasm] -> ADP [cytoplasm] + H+ [cytoplasm] + Hyocholic acid-6glucuronide, HCA-6G [extracellular] + Orthophosphate [cytoplasm] | several | - | Abcb11 | -
HCA6Gte_EXP_3: Glucuronidated bile acid excretion (HCA-6G) | ATP [cytoplasm] + H2O [cytoplasm] + Hyocholic acid-6glucuronide, HCA-6G [cytoplasm] + 0.312993 prot_Q9JL42 [cytoplasm] -> ADP [cytoplasm] + H+ [cytoplasm] + Hyocholic acid-6glucuronide, HCA-6G [extracellular] + Orthophosphate [cytoplasm] | several | - | Abcc2 | -
HCA6Gte_EXP_4: Glucuronidated bile acid excretion (HCA-6G) | ATP [cytoplasm] + H2O [cytoplasm] + Hyocholic acid-6glucuronide, HCA-6G [cytoplasm] + 0.519734 prot_A0A0N4SWA2 [cytoplasm] -> ADP [cytoplasm] + H+ [cytoplasm] + Hyocholic acid-6glucuronide, HCA-6G [extracellular] + Orthophosphate [cytoplasm] | several | - | Abcg2 | -
HCA6Gtr: Glucuronidated Compound Transport (HCA-6G) | Hyocholic acid-6glucuronide, HCA-6G [cytoplasm] -> Hyocholic acid-6glucuronide, HCA-6G [endoplasmic_reticulum] | several | - | - | -
HCA6Gtr_REV: Glucuronidated Compound Transport (HCA-6G) (reversible) | Hyocholic acid-6glucuronide, HCA-6G [endoplasmic_reticulum] -> Hyocholic acid-6glucuronide, HCA-6G [cytoplasm] | several | - | - | -
HCOUMARINte: Xenobiotic transport | Umbelliferone [extracellular] -> Umbelliferone [cytoplasm] | several | - | - | -
HCOUMARINte_REV: Xenobiotic transport (reversible) | Umbelliferone [cytoplasm] -> Umbelliferone [extracellular] | several | - | - | -
HCYSte: Homocysteine transport (extracellular) | L-Homocysteine [extracellular] -> L-Homocysteine [cytoplasm] | several | - | - | -
HCYSte_REV: Homocysteine transport (extracellular) (reversible) | L-Homocysteine [cytoplasm] -> L-Homocysteine [extracellular] | several | - | - | -
HDCA24Gte_EXP_1: Glucuronidated bile acid excretion (HDCA-24G) | ATP [cytoplasm] + H2O [cytoplasm] + Hyodeoxycholic acid-24glucuronide, HDCA-24G [cytoplasm] + 0.641818 prot_Q9CVX4 [cytoplasm] -> ADP [cytoplasm] + H+ [cytoplasm] + Hyodeoxycholic acid-24glucuronide, HDCA-24G [extracellular] + Orthophosphate [cytoplasm] | several | - | Abcc3 | -
HDCA24Gte_EXP_2: Glucuronidated bile acid excretion (HDCA-24G) | ATP [cytoplasm] + H2O [cytoplasm] + Hyodeoxycholic acid-24glucuronide, HDCA-24G [cytoplasm] + 0.252205 prot_Q9JL39 [cytoplasm] -> ADP [cytoplasm] + H+ [cytoplasm] + Hyodeoxycholic acid-24glucuronide, HDCA-24G [extracellular] + Orthophosphate [cytoplasm] | several | - | Abcb11 | -
HDCA24Gte_EXP_3: Glucuronidated bile acid excretion (HDCA-24G) | ATP [cytoplasm] + H2O [cytoplasm] + Hyodeoxycholic acid-24glucuronide, HDCA-24G [cytoplasm] + 0.312993 prot_Q9JL42 [cytoplasm] -> ADP [cytoplasm] + H+ [cytoplasm] + Hyodeoxycholic acid-24glucuronide, HDCA-24G [extracellular] + Orthophosphate [cytoplasm] | several | - | Abcc2 | -
HDCA24Gte_EXP_4: Glucuronidated bile acid excretion (HDCA-24G) | ATP [cytoplasm] + H2O [cytoplasm] + Hyodeoxycholic acid-24glucuronide, HDCA-24G [cytoplasm] + 0.519734 prot_A0A0N4SWA2 [cytoplasm] -> ADP [cytoplasm] + H+ [cytoplasm] + Hyodeoxycholic acid-24glucuronide, HDCA-24G [extracellular] + Orthophosphate [cytoplasm] | several | - | Abcg2 | -
HDCA24Gtr: Glucuronidated Compound Transport (HDCA-24G) | Hyodeoxycholic acid-24glucuronide, HDCA-24G [cytoplasm] -> Hyodeoxycholic acid-24glucuronide, HDCA-24G [endoplasmic_reticulum] | several | - | - | -
HDCA24Gtr_REV: Glucuronidated Compound Transport (HDCA-24G) (reversible) | Hyodeoxycholic acid-24glucuronide, HDCA-24G [endoplasmic_reticulum] -> Hyodeoxycholic acid-24glucuronide, HDCA-24G [cytoplasm] | several | - | - | -
HDCA6Gte_EXP_1: Glucuronidated bile acid excretion (HDCA-6G) | ATP [cytoplasm] + H2O [cytoplasm] + Hyodeoxycholic acid-6glucuronide, HDCA-6G [cytoplasm] + 0.641818 prot_Q9CVX4 [cytoplasm] -> ADP [cytoplasm] + H+ [cytoplasm] + Hyodeoxycholic acid-6glucuronide, HDCA-6G [extracellular] + Orthophosphate [cytoplasm] | several | - | Abcc3 | -
HDCA6Gte_EXP_2: Glucuronidated bile acid excretion (HDCA-6G) | ATP [cytoplasm] + H2O [cytoplasm] + Hyodeoxycholic acid-6glucuronide, HDCA-6G [cytoplasm] + 0.252205 prot_Q9JL39 [cytoplasm] -> ADP [cytoplasm] + H+ [cytoplasm] + Hyodeoxycholic acid-6glucuronide, HDCA-6G [extracellular] + Orthophosphate [cytoplasm] | several | - | Abcb11 | -
HDCA6Gte_EXP_3: Glucuronidated bile acid excretion (HDCA-6G) | ATP [cytoplasm] + H2O [cytoplasm] + Hyodeoxycholic acid-6glucuronide, HDCA-6G [cytoplasm] + 0.312993 prot_Q9JL42 [cytoplasm] -> ADP [cytoplasm] + H+ [cytoplasm] + Hyodeoxycholic acid-6glucuronide, HDCA-6G [extracellular] + Orthophosphate [cytoplasm] | several | - | Abcc2 | -
HDCA6Gte_EXP_4: Glucuronidated bile acid excretion (HDCA-6G) | ATP [cytoplasm] + H2O [cytoplasm] + Hyodeoxycholic acid-6glucuronide, HDCA-6G [cytoplasm] + 0.519734 prot_A0A0N4SWA2 [cytoplasm] -> ADP [cytoplasm] + H+ [cytoplasm] + Hyodeoxycholic acid-6glucuronide, HDCA-6G [extracellular] + Orthophosphate [cytoplasm] | several | - | Abcg2 | -
HDCA6Gtr: Glucuronidated Compound Transport (HDCA-6G) | Hyodeoxycholic acid-6glucuronide, HDCA-6G [cytoplasm] -> Hyodeoxycholic acid-6glucuronide, HDCA-6G [endoplasmic_reticulum] | several | - | - | -
HDCA6Gtr_REV: Glucuronidated Compound Transport (HDCA-6G) (reversible) | Hyodeoxycholic acid-6glucuronide, HDCA-6G [endoplasmic_reticulum] -> Hyodeoxycholic acid-6glucuronide, HDCA-6G [cytoplasm] | several | - | - | -
HDCECRNte: Transport of Palmitoleoyl-Carnitine | Palmitoleoyl-Carnitine [cytoplasm] + Sodium [cytoplasm] + 4.6551 prot_Q3USA0 [cytoplasm] -> Palmitoleoyl-Carnitine [extracellular] + Sodium [extracellular] | several | - | Slc22a5 | -
HDCECRNtr: Transport of Palmitoleoyl-Carnitine | Palmitoleoyl-Carnitine [extracellular] -> Palmitoleoyl-Carnitine [cytoplasm] | several | - | - | -
HDCECRNtr_REV: Transport of Palmitoleoyl-Carnitine (reversible) | Palmitoleoyl-Carnitine [cytoplasm] -> Palmitoleoyl-Carnitine [extracellular] | several | - | - | -
HDD2CRNte: Passive Diffusion into Extracellular Space | Trans-Hexadec-2-Enoyl Carnitine [cytoplasm] -> Trans-Hexadec-2-Enoyl Carnitine [extracellular] | several | - | - | -
HDD2CRNte2_EXP_1: Uptake via Octn2 Transporter into Extracellular Space | Trans-Hexadec-2-Enoyl Carnitine [extracellular] + Sodium [extracellular] + 5.04035 prot_Q3USA0 [cytoplasm] -> Trans-Hexadec-2-Enoyl Carnitine [cytoplasm] + Sodium [cytoplasm] | several | - | Slc22a5 | -
HDD2CRNte2_EXP_2: Uptake via Octn2 Transporter into Extracellular Space | Trans-Hexadec-2-Enoyl Carnitine [extracellular] + Sodium [extracellular] + 3.31259 prot_Q3UFR4 [cytoplasm] -> Trans-Hexadec-2-Enoyl Carnitine [cytoplasm] + Sodium [cytoplasm] | several | - | Slc1a5 | -
HDD2CRNte_REV: Passive Diffusion into Extracellular Space (reversible) | Trans-Hexadec-2-Enoyl Carnitine [extracellular] -> Trans-Hexadec-2-Enoyl Carnitine [cytoplasm] | several | - | - | -
HESTRATRIOLte: Hydroxylated estrogen derivative transport | 4-Hydroxyestradiol [cytoplasm] -> 4-Hydroxyestradiol [extracellular] | several | - | - | -
HESTRATRIOLte_REV: Hydroxylated estrogen derivative transport (reversible) | 4-Hydroxyestradiol [extracellular] -> 4-Hydroxyestradiol [cytoplasm] | several | - | - | -
HEXCt: Fatty acid transport via diffusion | Cerotic Acid [extracellular] -> Cerotic Acid [cytoplasm] | several | - | - | -
HEXCt_REV: Fatty acid transport via diffusion (reversible) | Cerotic Acid [cytoplasm] -> Cerotic Acid [extracellular] | several | - | - | -
HMR_0343: HMR 0343 | ATP [cytoplasm] + H2O [cytoplasm] + Cerotic Acid [cytoplasm] + 97.5793 prot_Q8BPY1 [cytoplasm] -> ADP [cytoplasm] + H+ [cytoplasm] + Cerotic Acid [extracellular] + Orthophosphate [cytoplasm] | several | - | Abca1 | -
HEXDIACATP: Transport of Hexadecanediocacid by FATP | ATP [cytoplasm] + H2O [cytoplasm] + Hexadecanediocacid [cytoplasm] -> ADP [cytoplasm] + H+ [cytoplasm] + Hexadecanediocacid [extracellular] + Orthophosphate [cytoplasm] | several | - | - | -
HEXDIACtd_REV: Transport of Hexadecanediocacid by Diffusion (reversible) | Hexadecanediocacid [extracellular] -> Hexadecanediocacid [cytoplasm] | several | - | - | -
HEXDIACtd: Transport of Hexadecanediocacid by Diffusion | Hexadecanediocacid [cytoplasm] -> Hexadecanediocacid [extracellular] | several | - | - | -
HGENTISt: Transport of Homogentisate | Homogentisate [cytoplasm] -> Homogentisate [extracellular] | several | - | - | -
HGENTISt_REV: Transport of Homogentisate (reversible) | Homogentisate [extracellular] -> Homogentisate [cytoplasm] | several | - | - | -
HISARGCYSt_EXP_1: Transport of HisArgCys, Extracellular | H+ [extracellular] + Histidyl-Arginyl-Cysteine [extracellular] + 3.30134 prot_Q14BA3 [cytoplasm] -> H+ [cytoplasm] + Histidyl-Arginyl-Cysteine [cytoplasm] | several | - | Slc15a1 | -
HISARGCYSt_REV_EXP_1: Transport of HisArgCys, Extracellular (reversible) | H+ [cytoplasm] + Histidyl-Arginyl-Cysteine [cytoplasm] + 3.30134 prot_Q14BA3 [cytoplasm] -> H+ [extracellular] + Histidyl-Arginyl-Cysteine [extracellular] | several | - | Slc15a1 | -
HISARGCYSt_EXP_2: Transport of HisArgCys, Extracellular | H+ [extracellular] + Histidyl-Arginyl-Cysteine [extracellular] + 0.266543 prot_Q8VEK9 [cytoplasm] -> H+ [cytoplasm] + Histidyl-Arginyl-Cysteine [cytoplasm] | several | - | Slc15a2 | -
HISARGCYSt_REV_EXP_2: Transport of HisArgCys, Extracellular (reversible) | H+ [cytoplasm] + Histidyl-Arginyl-Cysteine [cytoplasm] + 0.266543 prot_Q8VEK9 [cytoplasm] -> H+ [extracellular] + Histidyl-Arginyl-Cysteine [extracellular] | several | - | Slc15a2 | -
HISARGSERt_EXP_1: Transport of HisArgSer, Extracellular | H+ [extracellular] + Histidyl-Arginyl-Serine [extracellular] + 3.44971 prot_Q14BA3 [cytoplasm] -> H+ [cytoplasm] + Histidyl-Arginyl-Serine [cytoplasm] | several | - | Slc15a1 | -
HISARGSERt_REV_EXP_1: Transport of HisArgSer, Extracellular (reversible) | H+ [cytoplasm] + Histidyl-Arginyl-Serine [cytoplasm] + 3.44971 prot_Q14BA3 [cytoplasm] -> H+ [extracellular] + Histidyl-Arginyl-Serine [extracellular] | several | - | Slc15a1 | -
HISARGSERt_EXP_2: Transport of HisArgSer, Extracellular | H+ [extracellular] + Histidyl-Arginyl-Serine [extracellular] + 0.429441 prot_Q8VEK9 [cytoplasm] -> H+ [cytoplasm] + Histidyl-Arginyl-Serine [cytoplasm] | several | - | Slc15a2 | -
HISARGSERt_REV_EXP_2: Transport of HisArgSer, Extracellular (reversible) | H+ [cytoplasm] + Histidyl-Arginyl-Serine [cytoplasm] + 0.429441 prot_Q8VEK9 [cytoplasm] -> H+ [extracellular] + Histidyl-Arginyl-Serine [extracellular] | several | - | Slc15a2 | -
HISASPt_EXP_1: Transport of HisAsp, Extracellular | H+ [extracellular] + Histidyl-Aspartate [extracellular] + 2.43104 prot_Q14BA3 [cytoplasm] -> H+ [cytoplasm] + Histidyl-Aspartate [cytoplasm] | several | - | Slc15a1 | -
HISASPt_REV_EXP_1: Transport of HisAsp, Extracellular (reversible) | H+ [cytoplasm] + Histidyl-Aspartate [cytoplasm] + 2.43104 prot_Q14BA3 [cytoplasm] -> H+ [extracellular] + Histidyl-Aspartate [extracellular] | several | - | Slc15a1 | -
HISASPt_EXP_2: Transport of HisAsp, Extracellular | H+ [extracellular] + Histidyl-Aspartate [extracellular] + 0.165364 prot_Q8VEK9 [cytoplasm] -> H+ [cytoplasm] + Histidyl-Aspartate [cytoplasm] | several | - | Slc15a2 | -
HISASPt_REV_EXP_2: Transport of HisAsp, Extracellular (reversible) | H+ [cytoplasm] + Histidyl-Aspartate [cytoplasm] + 0.165364 prot_Q8VEK9 [cytoplasm] -> H+ [extracellular] + Histidyl-Aspartate [extracellular] | several | - | Slc15a2 | -
HISCYSCYSt_EXP_1: Transport of HisCysCys, Extracellular | H+ [extracellular] + Histidyl-Cystyl-Cysteine [extracellular] + 2.34673 prot_Q14BA3 [cytoplasm] -> H+ [cytoplasm] + Histidyl-Cystyl-Cysteine [cytoplasm] | several | - | Slc15a1 | -
HISCYSCYSt_REV_EXP_1: Transport of HisCysCys, Extracellular (reversible) | H+ [cytoplasm] + Histidyl-Cystyl-Cysteine [cytoplasm] + 2.34673 prot_Q14BA3 [cytoplasm] -> H+ [extracellular] + Histidyl-Cystyl-Cysteine [extracellular] | several | - | Slc15a1 | -
HISCYSCYSt_EXP_2: Transport of HisCysCys, Extracellular | H+ [extracellular] + Histidyl-Cystyl-Cysteine [extracellular] + 0.81107 prot_Q8VEK9 [cytoplasm] -> H+ [cytoplasm] + Histidyl-Cystyl-Cysteine [cytoplasm] | several | - | Slc15a2 | -
HISCYSCYSt_REV_EXP_2: Transport of HisCysCys, Extracellular (reversible) | H+ [cytoplasm] + Histidyl-Cystyl-Cysteine [cytoplasm] + 0.81107 prot_Q8VEK9 [cytoplasm] -> H+ [extracellular] + Histidyl-Cystyl-Cysteine [extracellular] | several | - | Slc15a2 | -
HISGLNALAt_EXP_1: Transport of HisGlnAla, Extracellular | H+ [extracellular] + Histidyl-Glutaminyl-Alanine [extracellular] + 2.42896 prot_Q14BA3 [cytoplasm] -> H+ [cytoplasm] + Histidyl-Glutaminyl-Alanine [cytoplasm] | several | - | Slc15a1 | -
HISGLNALAt_REV_EXP_1: Transport of HisGlnAla, Extracellular (reversible) | H+ [cytoplasm] + Histidyl-Glutaminyl-Alanine [cytoplasm] + 2.42896 prot_Q14BA3 [cytoplasm] -> H+ [extracellular] + Histidyl-Glutaminyl-Alanine [extracellular] | several | - | Slc15a1 | -
HISGLNALAt_EXP_2: Transport of HisGlnAla, Extracellular | H+ [extracellular] + Histidyl-Glutaminyl-Alanine [extracellular] + 0.191093 prot_Q8VEK9 [cytoplasm] -> H+ [cytoplasm] + Histidyl-Glutaminyl-Alanine [cytoplasm] | several | - | Slc15a2 | -
HISGLNALAt_REV_EXP_2: Transport of HisGlnAla, Extracellular (reversible) | H+ [cytoplasm] + Histidyl-Glutaminyl-Alanine [cytoplasm] + 0.191093 prot_Q8VEK9 [cytoplasm] -> H+ [extracellular] + Histidyl-Glutaminyl-Alanine [extracellular] | several | - | Slc15a2 | -
HISGLUGLNt_EXP_1: Transport of HisGluGln, Extracellular | H+ [extracellular] + Histidyl-Glutamyl-Glutamine [extracellular] + 2.76045 prot_Q14BA3 [cytoplasm] -> H+ [cytoplasm] + Histidyl-Glutamyl-Glutamine [cytoplasm] | several | - | Slc15a1 | -
HISGLUGLNt_REV_EXP_1: Transport of HisGluGln, Extracellular (reversible) | H+ [cytoplasm] + Histidyl-Glutamyl-Glutamine [cytoplasm] + 2.76045 prot_Q14BA3 [cytoplasm] -> H+ [extracellular] + Histidyl-Glutamyl-Glutamine [extracellular] | several | - | Slc15a1 | -
HISGLUGLNt_EXP_2: Transport of HisGluGln, Extracellular | H+ [extracellular] + Histidyl-Glutamyl-Glutamine [extracellular] + 0.187435 prot_Q8VEK9 [cytoplasm] -> H+ [cytoplasm] + Histidyl-Glutamyl-Glutamine [cytoplasm] | several | - | Slc15a2 | -
HISGLUGLNt_REV_EXP_2: Transport of HisGluGln, Extracellular (reversible) | H+ [cytoplasm] + Histidyl-Glutamyl-Glutamine [cytoplasm] + 0.187435 prot_Q8VEK9 [cytoplasm] -> H+ [extracellular] + Histidyl-Glutamyl-Glutamine [extracellular] | several | - | Slc15a2 | -
HISGLUt_EXP_1: Transport of HisGlu, Extracellular | H+ [extracellular] + Histidyl-Glutamate [extracellular] + 2.34673 prot_Q14BA3 [cytoplasm] -> H+ [cytoplasm] + Histidyl-Glutamate [cytoplasm] | several | - | Slc15a1 | -
HISGLUt_REV_EXP_1: Transport of HisGlu, Extracellular (reversible) | H+ [cytoplasm] + Histidyl-Glutamate [cytoplasm] + 2.34673 prot_Q14BA3 [cytoplasm] -> H+ [extracellular] + Histidyl-Glutamate [extracellular] | several | - | Slc15a1 | -
HISGLUt_EXP_2: Transport of HisGlu, Extracellular | H+ [extracellular] + Histidyl-Glutamate [extracellular] + 0.81107 prot_Q8VEK9 [cytoplasm] -> H+ [cytoplasm] + Histidyl-Glutamate [cytoplasm] | several | - | Slc15a2 | -
HISGLUt_REV_EXP_2: Transport of HisGlu, Extracellular (reversible) | H+ [cytoplasm] + Histidyl-Glutamate [cytoplasm] + 0.81107 prot_Q8VEK9 [cytoplasm] -> H+ [extracellular] + Histidyl-Glutamate [extracellular] | several | - | Slc15a2 | -
HISGLYLYSt_EXP_1: Transport of HisGlyLys, Extracellular | H+ [extracellular] + Histidyl-Lysyl-Lysine [extracellular] + 3.02691 prot_Q14BA3 [cytoplasm] -> H+ [cytoplasm] + Histidyl-Lysyl-Lysine [cytoplasm] | several | - | Slc15a1 | -
HISGLYLYSt_REV_EXP_1: Transport of HisGlyLys, Extracellular (reversible) | H+ [cytoplasm] + Histidyl-Lysyl-Lysine [cytoplasm] + 3.02691 prot_Q14BA3 [cytoplasm] -> H+ [extracellular] + Histidyl-Lysyl-Lysine [extracellular] | several | - | Slc15a1 | -
HISGLYLYSt_EXP_2: Transport of HisGlyLys, Extracellular | H+ [extracellular] + Histidyl-Lysyl-Lysine [extracellular] + 0.274978 prot_Q8VEK9 [cytoplasm] -> H+ [cytoplasm] + Histidyl-Lysyl-Lysine [cytoplasm] | several | - | Slc15a2 | -
HISGLYLYSt_REV_EXP_2: Transport of HisGlyLys, Extracellular (reversible) | H+ [cytoplasm] + Histidyl-Lysyl-Lysine [cytoplasm] + 0.274978 prot_Q8VEK9 [cytoplasm] -> H+ [extracellular] + Histidyl-Lysyl-Lysine [extracellular] | several | - | Slc15a2 | -
HISHISLYSt_EXP_1: Transport of HisHisLys, Extracellular | H+ [extracellular] + Histidyl-Histidyl-Lysine [extracellular] + 3.79509 prot_Q14BA3 [cytoplasm] -> H+ [cytoplasm] + Histidyl-Histidyl-Lysine [cytoplasm] | several | - | Slc15a1 | -
HISHISLYSt_REV_EXP_1: Transport of HisHisLys, Extracellular (reversible) | H+ [cytoplasm] + Histidyl-Histidyl-Lysine [cytoplasm] + 3.79509 prot_Q14BA3 [cytoplasm] -> H+ [extracellular] + Histidyl-Histidyl-Lysine [extracellular] | several | - | Slc15a1 | -
HISHISLYSt_EXP_2: Transport of HisHisLys, Extracellular | H+ [extracellular] + Histidyl-Histidyl-Lysine [extracellular] + 0.210908 prot_Q8VEK9 [cytoplasm] -> H+ [cytoplasm] + Histidyl-Histidyl-Lysine [cytoplasm] | several | - | Slc15a2 | -
HISHISLYSt_REV_EXP_2: Transport of HisHisLys, Extracellular (reversible) | H+ [cytoplasm] + Histidyl-Histidyl-Lysine [cytoplasm] + 0.210908 prot_Q8VEK9 [cytoplasm] -> H+ [extracellular] + Histidyl-Histidyl-Lysine [extracellular] | several | - | Slc15a2 | -
HISLYSALAt_EXP_1: Transport of HisLysAla, Extracellular | H+ [extracellular] + Histidyl-Lysyl-Alanine [extracellular] + 2.9724 prot_Q14BA3 [cytoplasm] -> H+ [cytoplasm] + Histidyl-Lysyl-Alanine [cytoplasm] | several | - | Slc15a1 | -
HISLYSALAt_REV_EXP_1: Transport of HisLysAla, Extracellular (reversible) | H+ [cytoplasm] + Histidyl-Lysyl-Alanine [cytoplasm] + 2.9724 prot_Q14BA3 [cytoplasm] -> H+ [extracellular] + Histidyl-Lysyl-Alanine [extracellular] | several | - | Slc15a1 | -
HISLYSALAt_EXP_2: Transport of HisLysAla, Extracellular | H+ [extracellular] + Histidyl-Lysyl-Alanine [extracellular] + 0.277141 prot_Q8VEK9 [cytoplasm] -> H+ [cytoplasm] + Histidyl-Lysyl-Alanine [cytoplasm] | several | - | Slc15a2 | -
HISLYSALAt_REV_EXP_2: Transport of HisLysAla, Extracellular (reversible) | H+ [cytoplasm] + Histidyl-Lysyl-Alanine [cytoplasm] + 0.277141 prot_Q8VEK9 [cytoplasm] -> H+ [extracellular] + Histidyl-Lysyl-Alanine [extracellular] | several | - | Slc15a2 | -
HISLYSGLUt_EXP_1: Transport of HisLysGlu, Extracellular | H+ [extracellular] + Histidyl-Lysyl-Glutamate [extracellular] + 2.34673 prot_Q14BA3 [cytoplasm] -> H+ [cytoplasm] + Histidyl-Lysyl-Glutamate [cytoplasm] | several | - | Slc15a1 | -
HISLYSGLUt_REV_EXP_1: Transport of HisLysGlu, Extracellular (reversible) | H+ [cytoplasm] + Histidyl-Lysyl-Glutamate [cytoplasm] + 2.34673 prot_Q14BA3 [cytoplasm] -> H+ [extracellular] + Histidyl-Lysyl-Glutamate [extracellular] | several | - | Slc15a1 | -
HISLYSGLUt_EXP_2: Transport of HisLysGlu, Extracellular | H+ [extracellular] + Histidyl-Lysyl-Glutamate [extracellular] + 0.81107 prot_Q8VEK9 [cytoplasm] -> H+ [cytoplasm] + Histidyl-Lysyl-Glutamate [cytoplasm] | several | - | Slc15a2 | -
HISLYSGLUt_REV_EXP_2: Transport of HisLysGlu, Extracellular (reversible) | H+ [cytoplasm] + Histidyl-Lysyl-Glutamate [cytoplasm] + 0.81107 prot_Q8VEK9 [cytoplasm] -> H+ [extracellular] + Histidyl-Lysyl-Glutamate [extracellular] | several | - | Slc15a2 | -
HISLYSILEt_EXP_1: Transport of HisLysIle, Extracellular | H+ [extracellular] + Histidyl-Lysyl-Isoleucine [extracellular] + 3.51766 prot_Q14BA3 [cytoplasm] -> H+ [cytoplasm] + Histidyl-Lysyl-Isoleucine [cytoplasm] | several | - | Slc15a1 | -
HISLYSILEt_REV_EXP_1: Transport of HisLysIle, Extracellular (reversible) | H+ [cytoplasm] + Histidyl-Lysyl-Isoleucine [cytoplasm] + 3.51766 prot_Q14BA3 [cytoplasm] -> H+ [extracellular] + Histidyl-Lysyl-Isoleucine [extracellular] | several | - | Slc15a1 | -
HISLYSILEt_EXP_2: Transport of HisLysIle, Extracellular | H+ [extracellular] + Histidyl-Lysyl-Isoleucine [extracellular] + 0.400078 prot_Q8VEK9 [cytoplasm] -> H+ [cytoplasm] + Histidyl-Lysyl-Isoleucine [cytoplasm] | several | - | Slc15a2 | -
HISLYSILEt_REV_EXP_2: Transport of HisLysIle, Extracellular (reversible) | H+ [cytoplasm] + Histidyl-Lysyl-Isoleucine [cytoplasm] + 0.400078 prot_Q8VEK9 [cytoplasm] -> H+ [extracellular] + Histidyl-Lysyl-Isoleucine [extracellular] | several | - | Slc15a2 | -
HISLYSTHRt_EXP_1: Transport of HisLysThr, Extracellular | H+ [extracellular] + Histidyl-Lysyl-Threonine [extracellular] + 3.38145 prot_Q14BA3 [cytoplasm] -> H+ [cytoplasm] + Histidyl-Lysyl-Threonine [cytoplasm] | several | - | Slc15a1 | -
HISLYSTHRt_REV_EXP_1: Transport of HisLysThr, Extracellular (reversible) | H+ [cytoplasm] + Histidyl-Lysyl-Threonine [cytoplasm] + 3.38145 prot_Q14BA3 [cytoplasm] -> H+ [extracellular] + Histidyl-Lysyl-Threonine [extracellular] | several | - | Slc15a1 | -
HISLYSTHRt_EXP_2: Transport of HisLysThr, Extracellular | H+ [extracellular] + Histidyl-Lysyl-Threonine [extracellular] + 0.387819 prot_Q8VEK9 [cytoplasm] -> H+ [cytoplasm] + Histidyl-Lysyl-Threonine [cytoplasm] | several | - | Slc15a2 | -
HISLYSTHRt_REV_EXP_2: Transport of HisLysThr, Extracellular (reversible) | H+ [cytoplasm] + Histidyl-Lysyl-Threonine [cytoplasm] + 0.387819 prot_Q8VEK9 [cytoplasm] -> H+ [extracellular] + Histidyl-Lysyl-Threonine [extracellular] | several | - | Slc15a2 | -
HISLYSVALt_EXP_1: Transport of HisLysVal, Extracellular | H+ [extracellular] + Histidyl-Lysyl-Valine [extracellular] + 3.47913 prot_Q14BA3 [cytoplasm] -> H+ [cytoplasm] + Histidyl-Lysyl-Valine [cytoplasm] | several | - | Slc15a1 | -
HISLYSVALt_REV_EXP_1: Transport of HisLysVal, Extracellular (reversible) | H+ [cytoplasm] + Histidyl-Lysyl-Valine [cytoplasm] + 3.47913 prot_Q14BA3 [cytoplasm] -> H+ [extracellular] + Histidyl-Lysyl-Valine [extracellular] | several | - | Slc15a1 | -
HISLYSVALt_EXP_2: Transport of HisLysVal, Extracellular | H+ [extracellular] + Histidyl-Lysyl-Valine [extracellular] + 0.33198 prot_Q8VEK9 [cytoplasm] -> H+ [cytoplasm] + Histidyl-Lysyl-Valine [cytoplasm] | several | - | Slc15a2 | -
HISLYSVALt_REV_EXP_2: Transport of HisLysVal, Extracellular (reversible) | H+ [cytoplasm] + Histidyl-Lysyl-Valine [cytoplasm] + 0.33198 prot_Q8VEK9 [cytoplasm] -> H+ [extracellular] + Histidyl-Lysyl-Valine [extracellular] | several | - | Slc15a2 | -
HISMETGLNt_EXP_1: Transport of HisMetGln, Extracellular | H+ [extracellular] + Histidyl-Methionyl-Glutamine [extracellular] + 2.32226 prot_Q14BA3 [cytoplasm] -> H+ [cytoplasm] + Histidyl-Methionyl-Glutamine [cytoplasm] | several | - | Slc15a1 | -
HISMETGLNt_REV_EXP_1: Transport of HisMetGln, Extracellular (reversible) | H+ [cytoplasm] + Histidyl-Methionyl-Glutamine [cytoplasm] + 2.32226 prot_Q14BA3 [cytoplasm] -> H+ [extracellular] + Histidyl-Methionyl-Glutamine [extracellular] | several | - | Slc15a1 | -
HISMETGLNt_EXP_2: Transport of HisMetGln, Extracellular | H+ [extracellular] + Histidyl-Methionyl-Glutamine [extracellular] + 0.154651 prot_Q8VEK9 [cytoplasm] -> H+ [cytoplasm] + Histidyl-Methionyl-Glutamine [cytoplasm] | several | - | Slc15a2 | -
HISMETGLNt_REV_EXP_2: Transport of HisMetGln, Extracellular (reversible) | H+ [cytoplasm] + Histidyl-Methionyl-Glutamine [cytoplasm] + 0.154651 prot_Q8VEK9 [cytoplasm] -> H+ [extracellular] + Histidyl-Methionyl-Glutamine [extracellular] | several | - | Slc15a2 | -
HISMETt_EXP_1: Transport of HisMet, Extracellular | H+ [extracellular] + Histidyl-Methionine [extracellular] + 2.27678 prot_Q14BA3 [cytoplasm] -> H+ [cytoplasm] + Histidyl-Methionine [cytoplasm] | several | - | Slc15a1 | -
HISMETt_REV_EXP_1: Transport of HisMet, Extracellular (reversible) | H+ [cytoplasm] + Histidyl-Methionine [cytoplasm] + 2.27678 prot_Q14BA3 [cytoplasm] -> H+ [extracellular] + Histidyl-Methionine [extracellular] | several | - | Slc15a1 | -
HISMETt_EXP_2: Transport of HisMet, Extracellular | H+ [extracellular] + Histidyl-Methionine [extracellular] + 0.132659 prot_Q8VEK9 [cytoplasm] -> H+ [cytoplasm] + Histidyl-Methionine [cytoplasm] | several | - | Slc15a2 | -
HISMETt_REV_EXP_2: Transport of HisMet, Extracellular (reversible) | H+ [cytoplasm] + Histidyl-Methionine [cytoplasm] + 0.132659 prot_Q8VEK9 [cytoplasm] -> H+ [extracellular] + Histidyl-Methionine [extracellular] | several | - | Slc15a2 | -
HISPHEARGt_EXP_1: Transport of HisPheArg, Extracellular | H+ [extracellular] + Histidyl-Phenylalanyl-Arginine [extracellular] + 1.87094 prot_Q14BA3 [cytoplasm] -> H+ [cytoplasm] + Histidyl-Phenylalanyl-Arginine [cytoplasm] | several | - | Slc15a1 | -
HISPHEARGt_REV_EXP_1: Transport of HisPheArg, Extracellular (reversible) | H+ [cytoplasm] + Histidyl-Phenylalanyl-Arginine [cytoplasm] + 1.87094 prot_Q14BA3 [cytoplasm] -> H+ [extracellular] + Histidyl-Phenylalanyl-Arginine [extracellular] | several | - | Slc15a1 | -
HISPHEARGt_EXP_2: Transport of HisPheArg, Extracellular | H+ [extracellular] + Histidyl-Phenylalanyl-Arginine [extracellular] + 0.133656 prot_Q8VEK9 [cytoplasm] -> H+ [cytoplasm] + Histidyl-Phenylalanyl-Arginine [cytoplasm] | several | - | Slc15a2 | -
HISPHEARGt_REV_EXP_2: Transport of HisPheArg, Extracellular (reversible) | H+ [cytoplasm] + Histidyl-Phenylalanyl-Arginine [cytoplasm] + 0.133656 prot_Q8VEK9 [cytoplasm] -> H+ [extracellular] + Histidyl-Phenylalanyl-Arginine [extracellular] | several | - | Slc15a2 | -
HISPROLYSt_EXP_1: Transport of HisProLys, Extracellular | H+ [extracellular] + Histidyl-Prolyl-Lysine [extracellular] + 3.37126 prot_Q14BA3 [cytoplasm] -> H+ [cytoplasm] + Histidyl-Prolyl-Lysine [cytoplasm] | several | - | Slc15a1 | -
HISPROLYSt_REV_EXP_1: Transport of HisProLys, Extracellular (reversible) | H+ [cytoplasm] + Histidyl-Prolyl-Lysine [cytoplasm] + 3.37126 prot_Q14BA3 [cytoplasm] -> H+ [extracellular] + Histidyl-Prolyl-Lysine [extracellular] | several | - | Slc15a1 | -
HISPROLYSt_EXP_2: Transport of HisProLys, Extracellular | H+ [extracellular] + Histidyl-Prolyl-Lysine [extracellular] + 0.206331 prot_Q8VEK9 [cytoplasm] -> H+ [cytoplasm] + Histidyl-Prolyl-Lysine [cytoplasm] | several | - | Slc15a2 | -
HISPROLYSt_REV_EXP_2: Transport of HisProLys, Extracellular (reversible) | H+ [cytoplasm] + Histidyl-Prolyl-Lysine [cytoplasm] + 0.206331 prot_Q8VEK9 [cytoplasm] -> H+ [extracellular] + Histidyl-Prolyl-Lysine [extracellular] | several | - | Slc15a2 | -
HISTRPHISt_EXP_1: Transport of HisTrpHis, Extracellular | H+ [extracellular] + Histidyl-Tryptophanyl-Histidine [extracellular] + 5.61798 prot_Q14BA3 [cytoplasm] -> H+ [cytoplasm] + Histidyl-Tryptophanyl-Histidine [cytoplasm] | several | - | Slc15a1 | -
HISTRPHISt_REV_EXP_1: Transport of HisTrpHis, Extracellular (reversible) | H+ [cytoplasm] + Histidyl-Tryptophanyl-Histidine [cytoplasm] + 5.61798 prot_Q14BA3 [cytoplasm] -> H+ [extracellular] + Histidyl-Tryptophanyl-Histidine [extracellular] | several | - | Slc15a1 | -
HISTRPHISt_EXP_2: Transport of HisTrpHis, Extracellular | H+ [extracellular] + Histidyl-Tryptophanyl-Histidine [extracellular] + 0.42283 prot_Q8VEK9 [cytoplasm] -> H+ [cytoplasm] + Histidyl-Tryptophanyl-Histidine [cytoplasm] | several | - | Slc15a2 | -
HISTRPHISt_REV_EXP_2: Transport of HisTrpHis, Extracellular (reversible) | H+ [cytoplasm] + Histidyl-Tryptophanyl-Histidine [cytoplasm] + 0.42283 prot_Q8VEK9 [cytoplasm] -> H+ [extracellular] + Histidyl-Tryptophanyl-Histidine [extracellular] | several | - | Slc15a2 | -
HMCRNt: Transport of Homocitrulline | Homocitrulline [cytoplasm] -> Homocitrulline [extracellular] | several | - | - | -
HMCRNt_REV: Transport of Homocitrulline (reversible) | Homocitrulline [extracellular] -> Homocitrulline [cytoplasm] | several | - | - | -
HMR_0019: HMR 0019 | 0.0001 Pooled cholesterol ester [extracellular] + 0.560658 prot_F7C5U2 [cytoplasm] -> 0.0001 Pooled cholesterol ester [lysosome] | several | - | Scarb1 | -
HMR_0164_EXP_1: HMR 0164 | Valeric Acid [extracellular] + 5.08536 prot_E9Q9W4 [cytoplasm] -> Valeric Acid [cytoplasm] | several | - | Slc27a6 | -
HMR_0164_REV_EXP_1: HMR 0164 (reversible) | Valeric Acid [cytoplasm] + 5.08536 prot_E9Q9W4 [cytoplasm] -> Valeric Acid [extracellular] | several | - | Slc27a6 | -
HMR_0164_EXP_10: HMR 0164 | Valeric Acid [extracellular] + 2.97596 prot_Q91VE0 [cytoplasm] -> Valeric Acid [cytoplasm] | several | - | Slc27a4 | -
HMR_0164_REV_EXP_10: HMR 0164 (reversible) | Valeric Acid [cytoplasm] + 2.97596 prot_Q91VE0 [cytoplasm] -> Valeric Acid [extracellular] | several | - | Slc27a4 | -
HMR_0164_EXP_11: HMR 0164 | Valeric Acid [extracellular] + 48.6565 prot_P51162 [cytoplasm] -> Valeric Acid [cytoplasm] | several | - | Fabp6 | -
HMR_0164_REV_EXP_11: HMR 0164 (reversible) | Valeric Acid [cytoplasm] + 48.6565 prot_P51162 [cytoplasm] -> Valeric Acid [extracellular] | several | - | Fabp6 | -
HMR_0164_EXP_12: HMR 0164 | Valeric Acid [extracellular] + 1.01493 prot_Q542H7 [cytoplasm] -> Valeric Acid [cytoplasm] | several | - | Fabp4 | -
HMR_0164_REV_EXP_12: HMR 0164 (reversible) | Valeric Acid [cytoplasm] + 1.01493 prot_Q542H7 [cytoplasm] -> Valeric Acid [extracellular] | several | - | Fabp4 | -
HMR_0164_EXP_13: HMR 0164 | Valeric Acid [extracellular] + 35.6164 prot_Q9DAK4 [cytoplasm] -> Valeric Acid [cytoplasm] | several | - | Fabp12 | -
HMR_0164_REV_EXP_13: HMR 0164 (reversible) | Valeric Acid [cytoplasm] + 35.6164 prot_Q9DAK4 [cytoplasm] -> Valeric Acid [extracellular] | several | - | Fabp12 | -
HMR_0164_EXP_14: HMR 0164 | Valeric Acid [extracellular] + 0.105804 prot_A0A0A6YXB9 [cytoplasm] -> Valeric Acid [cytoplasm] | several | - | Fabp9 | -
HMR_0164_REV_EXP_14: HMR 0164 (reversible) | Valeric Acid [cytoplasm] + 0.105804 prot_A0A0A6YXB9 [cytoplasm] -> Valeric Acid [extracellular] | several | - | Fabp9 | -
HMR_0164_EXP_2: HMR 0164 | Valeric Acid [extracellular] + 63.2318 prot_Q5EBJ0 [cytoplasm] -> Valeric Acid [cytoplasm] | several | - | Fabp3 | -
HMR_0164_REV_EXP_2: HMR 0164 (reversible) | Valeric Acid [cytoplasm] + 63.2318 prot_Q5EBJ0 [cytoplasm] -> Valeric Acid [extracellular] | several | - | Fabp3 | -
HMR_0164_EXP_3: HMR 0164 | Valeric Acid [extracellular] + 532.612 prot_Q3TN26 [cytoplasm] -> Valeric Acid [cytoplasm] | several | - | Slc27a1 | -
HMR_0164_REV_EXP_3: HMR 0164 (reversible) | Valeric Acid [cytoplasm] + 532.612 prot_Q3TN26 [cytoplasm] -> Valeric Acid [extracellular] | several | - | Slc27a1 | -
HMR_0164_EXP_4: HMR 0164 | Valeric Acid [extracellular] + 78.2964 prot_A0A0G2JFB7 [cytoplasm] -> Valeric Acid [cytoplasm] | several | - | Cd36 | -
HMR_0164_REV_EXP_4: HMR 0164 (reversible) | Valeric Acid [cytoplasm] + 78.2964 prot_A0A0G2JFB7 [cytoplasm] -> Valeric Acid [extracellular] | several | - | Cd36 | -
HMR_0164_EXP_5: HMR 0164 | Valeric Acid [extracellular] + 30.0802 prot_O88561 [cytoplasm] -> Valeric Acid [cytoplasm] | several | - | Slc27a3 | -
HMR_0164_REV_EXP_5: HMR 0164 (reversible) | Valeric Acid [cytoplasm] + 30.0802 prot_O88561 [cytoplasm] -> Valeric Acid [extracellular] | several | - | Slc27a3 | -
HMR_0164_EXP_6: HMR 0164 | Valeric Acid [extracellular] + 0.0174222 prot_P55050 [cytoplasm] -> Valeric Acid [cytoplasm] | several | - | Fabp2 | -
HMR_0164_REV_EXP_6: HMR 0164 (reversible) | Valeric Acid [cytoplasm] + 0.0174222 prot_P55050 [cytoplasm] -> Valeric Acid [extracellular] | several | - | Fabp2 | -
HMR_0164_EXP_7: HMR 0164 | Valeric Acid [extracellular] + 23.6393 prot_P12710 [cytoplasm] -> Valeric Acid [cytoplasm] | several | - | Fabp1 | -
HMR_0164_REV_EXP_7: HMR 0164 (reversible) | Valeric Acid [cytoplasm] + 23.6393 prot_P12710 [cytoplasm] -> Valeric Acid [extracellular] | several | - | Fabp1 | -
HMR_0164_EXP_8: HMR 0164 | Valeric Acid [extracellular] + 40.934 prot_E9Q0H6 [cytoplasm] -> Valeric Acid [cytoplasm] | several | - | Fabp7 | -
HMR_0164_REV_EXP_8: HMR 0164 (reversible) | Valeric Acid [cytoplasm] + 40.934 prot_E9Q0H6 [cytoplasm] -> Valeric Acid [extracellular] | several | - | Fabp7 | -
HMR_0164_EXP_9: HMR 0164 | Valeric Acid [extracellular] + 32.7138 prot_Q3TLH6 [cytoplasm] -> Valeric Acid [cytoplasm] | several | - | Fabp5 | -
HMR_0164_REV_EXP_9: HMR 0164 (reversible) | Valeric Acid [cytoplasm] + 32.7138 prot_Q3TLH6 [cytoplasm] -> Valeric Acid [extracellular] | several | - | Fabp5 | -
HMR_0167_EXP_1: HMR 0167 | Caproic Acid [extracellular] + 4.37955 prot_E9Q9W4 [cytoplasm] -> Caproic Acid [cytoplasm] | several | - | Slc27a6 | -
HMR_0167_REV_EXP_1: HMR 0167 (reversible) | Caproic Acid [cytoplasm] + 4.37955 prot_E9Q9W4 [cytoplasm] -> Caproic Acid [extracellular] | several | - | Slc27a6 | -
HMR_0167_EXP_10: HMR 0167 | Caproic Acid [extracellular] + 2.61448 prot_Q91VE0 [cytoplasm] -> Caproic Acid [cytoplasm] | several | - | Slc27a4 | -
HMR_0167_REV_EXP_10: HMR 0167 (reversible) | Caproic Acid [cytoplasm] + 2.61448 prot_Q91VE0 [cytoplasm] -> Caproic Acid [extracellular] | several | - | Slc27a4 | -
HMR_0167_EXP_11: HMR 0167 | Caproic Acid [extracellular] + 43.2211 prot_P51162 [cytoplasm] -> Caproic Acid [cytoplasm] | several | - | Fabp6 | -
HMR_0167_REV_EXP_11: HMR 0167 (reversible) | Caproic Acid [cytoplasm] + 43.2211 prot_P51162 [cytoplasm] -> Caproic Acid [extracellular] | several | - | Fabp6 | -
HMR_0167_EXP_12: HMR 0167 | Caproic Acid [extracellular] + 0.879766 prot_Q542H7 [cytoplasm] -> Caproic Acid [cytoplasm] | several | - | Fabp4 | -
HMR_0167_REV_EXP_12: HMR 0167 (reversible) | Caproic Acid [cytoplasm] + 0.879766 prot_Q542H7 [cytoplasm] -> Caproic Acid [extracellular] | several | - | Fabp4 | -
HMR_0167_EXP_13: HMR 0167 | Caproic Acid [extracellular] + 27.8874 prot_Q9DAK4 [cytoplasm] -> Caproic Acid [cytoplasm] | several | - | Fabp12 | -
HMR_0167_REV_EXP_13: HMR 0167 (reversible) | Caproic Acid [cytoplasm] + 27.8874 prot_Q9DAK4 [cytoplasm] -> Caproic Acid [extracellular] | several | - | Fabp12 | -
HMR_0167_EXP_14: HMR 0167 | Caproic Acid [extracellular] + 0.0898919 prot_A0A0A6YXB9 [cytoplasm] -> Caproic Acid [cytoplasm] | several | - | Fabp9 | -
HMR_0167_REV_EXP_14: HMR 0167 (reversible) | Caproic Acid [cytoplasm] + 0.0898919 prot_A0A0A6YXB9 [cytoplasm] -> Caproic Acid [extracellular] | several | - | Fabp9 | -
HMR_0167_EXP_2: HMR 0167 | Caproic Acid [extracellular] + 56.1581 prot_Q5EBJ0 [cytoplasm] -> Caproic Acid [cytoplasm] | several | - | Fabp3 | -
HMR_0167_REV_EXP_2: HMR 0167 (reversible) | Caproic Acid [cytoplasm] + 56.1581 prot_Q5EBJ0 [cytoplasm] -> Caproic Acid [extracellular] | several | - | Fabp3 | -
HMR_0167_EXP_3: HMR 0167 | Caproic Acid [extracellular] + 476.063 prot_Q3TN26 [cytoplasm] -> Caproic Acid [cytoplasm] | several | - | Slc27a1 | -
HMR_0167_REV_EXP_3: HMR 0167 (reversible) | Caproic Acid [cytoplasm] + 476.063 prot_Q3TN26 [cytoplasm] -> Caproic Acid [extracellular] | several | - | Slc27a1 | -
HMR_0167_EXP_4: HMR 0167 | Caproic Acid [extracellular] + 69.8896 prot_A0A0G2JFB7 [cytoplasm] -> Caproic Acid [cytoplasm] | several | - | Cd36 | -
HMR_0167_REV_EXP_4: HMR 0167 (reversible) | Caproic Acid [cytoplasm] + 69.8896 prot_A0A0G2JFB7 [cytoplasm] -> Caproic Acid [extracellular] | several | - | Cd36 | -
HMR_0167_EXP_5: HMR 0167 | Caproic Acid [extracellular] + 26.3222 prot_O88561 [cytoplasm] -> Caproic Acid [cytoplasm] | several | - | Slc27a3 | -
HMR_0167_REV_EXP_5: HMR 0167 (reversible) | Caproic Acid [cytoplasm] + 26.3222 prot_O88561 [cytoplasm] -> Caproic Acid [extracellular] | several | - | Slc27a3 | -
HMR_0167_EXP_6: HMR 0167 | Caproic Acid [extracellular] + 0.0164634 prot_P55050 [cytoplasm] -> Caproic Acid [cytoplasm] | several | - | Fabp2 | -
HMR_0167_REV_EXP_6: HMR 0167 (reversible) | Caproic Acid [cytoplasm] + 0.0164634 prot_P55050 [cytoplasm] -> Caproic Acid [extracellular] | several | - | Fabp2 | -
HMR_0167_EXP_7: HMR 0167 | Caproic Acid [extracellular] + 20.5677 prot_P12710 [cytoplasm] -> Caproic Acid [cytoplasm] | several | - | Fabp1 | -
HMR_0167_REV_EXP_7: HMR 0167 (reversible) | Caproic Acid [cytoplasm] + 20.5677 prot_P12710 [cytoplasm] -> Caproic Acid [extracellular] | several | - | Fabp1 | -
HMR_0167_EXP_8: HMR 0167 | Caproic Acid [extracellular] + 36.5921 prot_E9Q0H6 [cytoplasm] -> Caproic Acid [cytoplasm] | several | - | Fabp7 | -
HMR_0167_REV_EXP_8: HMR 0167 (reversible) | Caproic Acid [cytoplasm] + 36.5921 prot_E9Q0H6 [cytoplasm] -> Caproic Acid [extracellular] | several | - | Fabp7 | -
HMR_0167_EXP_9: HMR 0167 | Caproic Acid [extracellular] + 29.8818 prot_Q3TLH6 [cytoplasm] -> Caproic Acid [cytoplasm] | several | - | Fabp5 | -
HMR_0167_REV_EXP_9: HMR 0167 (reversible) | Caproic Acid [cytoplasm] + 29.8818 prot_Q3TLH6 [cytoplasm] -> Caproic Acid [extracellular] | several | - | Fabp5 | -
HMR_0170_EXP_1: HMR 0170 | Heptylic Acid [extracellular] + 3.28395 prot_E9Q9W4 [cytoplasm] -> Heptylic Acid [cytoplasm] | several | - | Slc27a6 | -
HMR_0170_REV_EXP_1: HMR 0170 (reversible) | Heptylic Acid [cytoplasm] + 3.28395 prot_E9Q9W4 [cytoplasm] -> Heptylic Acid [extracellular] | several | - | Slc27a6 | -